L-glutamine biosynthesis I in an organism or community that the file does not name
Subsystem of L_acidophilus_NCFM (cumbof/muODE), a genome-scale metabolic model of an organism or community that the file does not name. It holds 3 reactions and 1 gene.

reaction | equation | compartment | EC | gene rule | PMID
L-Glutamate:ammonia ligase (ADP-forming) | ATP + NH3 + L-Glutamate => Phosphate + H+ + ADP + L-Glutamine | cytosol | 6.3.1.2 | NC_006814_3_1419 | -
glutamine synthetase, putative | ATP + NH3 + Undecaprenyl-diphospho-N-acetylmuramoyl-(N-acetylglucosamine)-L-alanyl-D-glutamyl-L-lysyl-D-alanyl-D-alanine => Phosphate + H+ + ADP + Undecaprenyl-diphospho-N-acetylmuramoyl-(N-acetylglucosamine)-L-alanyl-D-glutaminyl-L-lysyl-D-alanyl-D-alanine | cytosol | 6.3.1.2 | NC_006814_3_1419 | -
glutamine synthetase, putative | ATP + NH3 + Undecaprenyl-diphospho-N-acetylmuramoyl--N-acetylglucosamine-L-ala-D-glu-meso-2-6-diaminopimeloyl-D-ala-D-ala => Phosphate + H+ + ADP + Undecaprenyl-diphospho-N-acetylmuramoyl-(N-acetylglucosamine)-L-alanyl-D-glutaminyl-meso-2,6-diaminopimeloyl-D-alanyl-D-alanine | cytosol | 6.3.1.2 | NC_006814_3_1419 | -